# Vancomycin resistance - Actinobacillus genomosp. 2
KEGG pathway agk01502
Organism: Actinobacillus genomosp. 2 (Prokaryotes > Bacteria > other Gammaproteobacteria > Actinobacillus)
The steps and any description are KEGG's general ones. This genome's genes are matched to them by orthology.
Class: Human Diseases > Drug resistance: antimicrobial

Genes
NYR60_05450: D-alanine--D-alanine ligase [K01921; EC 6.3.2.4]
alr (NYR60_04110): alanine racemase [K01775; EC 5.1.1.1]
murF (NYR60_05480): UDP-N-acetylmuramoyl-tripeptide--D-alanyl-D-alanine ligase [K01929; EC 6.3.2.10]
mraY (NYR60_05475): phospho-N-acetylmuramoyl-pentapeptide-transferase [K01000; EC 2.7.8.13]
murG (NYR60_05460): undecaprenyldiphospho-muramoylpentapeptide beta-N-acetylglucosaminyltransferase [K02563; EC 2.4.1.227]
